2702.338 (emmamglass/bacterialvaginosis_interactions): Aminobenzoate degradation
Organism: Gardnerella vaginalis
3 reactions and 3 genes.
The model file names no subsystems; reactions are grouped by the subsystem or pathway that their identifiers have in BiGG, VMH, KEGG or MetaCyc, so a group may be only a fragment of its pathway.
Identifiers like lagg:B0E33_10030 are KEGG genes, often of other species, which seem to stand in for this genome's matching genes.

1. Acylamide aminohydrolase (rxn03869_c), EC 3.5.1.4
   Benzamide + H2O → Benzoate + NH3  (cytosol)
   Genes: lagg:B0E33_10030 or vei:Veis_0353

2. nitrosobenzene:NADP+ oxidoreductase (rxn31962_c), EC 1.7.1.-
   Nitrobenzol + NADPH + H+ ⇌ Nitrosobenzene + H2O + NADP  (cytosol)
   Genes: ag:AAK26512

3. hydroxylaminobenzene:NADP+ oxidoreductase (rxn32220_c), EC 1.7.1.-
   NADPH + H+ + Nitrosobenzene ⇌ N-Hydroxyarylamine + NADP  (cytosol)
   Genes: ag:AAK26512